ecModel_batch (SysBioChalmers/EnzymeConstrained_humanModels): Omega-3 fatty acid metabolism
Organism: Homo sapiens
173 reactions and 37 genes.

- EPA + H+ + NADPH + 2 O2 -> H2O + NADP+ + PGH3 in the cytosol. Prostaglandin-Endoperoxide Synthase (EC 1.14.99.1), encoded by TBCB.
- PGH3 -> pmet_HMR_2583 in the cytosol. (arm), encoded by PTGES3 or PTGES2 or PTGES.
- pmet_HMR_2583 [cytosol] + 3.7037e-06 prot_Q15185 [extracellular] -> prostaglandin E3 [cytosol]. (No1), encoded by PTGES3.
- prostaglandin E3 -> pmet_HMR_2583_REV in the cytosol. (reversible) (arm), encoded by PTGES3 or PTGES2 or PTGES.
- 3.7037e-06 prot_Q15185 [extracellular] + pmet_HMR_2583_REV [cytosol] -> PGH3 [cytosol]. (reversible) (No1), encoded by PTGES3.
- 3.7037e-06 prot_Q9H7Z7 [extracellular] + pmet_HMR_2583_REV [cytosol] -> PGH3 [cytosol]. (reversible) (No2), encoded by PTGES2.
- 3.7037e-06 prot_O14684 [extracellular] + pmet_HMR_2583_REV [cytosol] -> PGH3 [cytosol]. (reversible) (No3), encoded by PTGES.
- pmet_HMR_2583 [cytosol] + 3.7037e-06 prot_Q9H7Z7 [extracellular] -> prostaglandin E3 [cytosol]. (No2), encoded by PTGES2.
- pmet_HMR_2583 [cytosol] + 3.7037e-06 prot_O14684 [extracellular] -> prostaglandin E3 [cytosol]. (No3), encoded by PTGES.
- EPA + H+ + NADPH + 2 O2 -> H2O + NADP+ + PGH3 in the nucleus. HMR_2582 (EC 1.14.99.1), encoded by TBCB.
- PGH3 -> pmet_HMR_2584 in the nucleus. (arm), encoded by PTGES3 or PTGES2 or PTGES.
- 3.7037e-06 prot_Q15185 [extracellular] + pmet_HMR_2584 [nucleus] -> prostaglandin E3 [nucleus]. (No1), encoded by PTGES3.
- prostaglandin E3 -> pmet_HMR_2584_REV in the nucleus. (reversible) (arm), encoded by PTGES3 or PTGES2 or PTGES.
- 3.7037e-06 prot_Q15185 [extracellular] + pmet_HMR_2584_REV [nucleus] -> PGH3 [nucleus]. (reversible) (No1), encoded by PTGES3.
- 3.7037e-06 prot_Q9H7Z7 [extracellular] + pmet_HMR_2584_REV [nucleus] -> PGH3 [nucleus]. (reversible) (No2), encoded by PTGES2.
- 3.7037e-06 prot_O14684 [extracellular] + pmet_HMR_2584_REV [nucleus] -> PGH3 [nucleus]. (reversible) (No3), encoded by PTGES.
- 3.7037e-06 prot_Q9H7Z7 [extracellular] + pmet_HMR_2584 [nucleus] -> prostaglandin E3 [nucleus]. (No2), encoded by PTGES2.
- 3.7037e-06 prot_O14684 [extracellular] + pmet_HMR_2584 [nucleus] -> prostaglandin E3 [nucleus]. (No3), encoded by PTGES.
- H+ + linolenoyl-CoA + NADPH + O2 -> pmet_HMR_2472 in the cytosol. (arm), encoded by FADS2 or FADS1 or FADS3.
- 0.0073409 prot_O95864 [extracellular] + pmet_HMR_2472 [cytosol] -> (6Z,9Z,12Z,15Z)-octadecatetraenoyl-CoA [cytosol] + 2 H2O [cytosol] + NADP+ [cytosol]. (No1), encoded by FADS2.
- (6Z,9Z,12Z,15Z)-octadecatetraenoyl-CoA + H+ + malonyl-CoA -> pmet_HMR_2475 in the cytosol. (arm), encoded by ELOVL5 or ELOVL1 or ELOVL7 or ELOVL6 or ELOVL2.
- 0.00010288 prot_Q9NYP7 [extracellular] + pmet_HMR_2475 [cytosol] -> 3-keto-eicosa-8,11,14,17-all-cis-tetraenoyl-CoA [cytosol] + CO2 [cytosol] + CoA [cytosol]. (No1), encoded by ELOVL5.
- 3-keto-eicosa-8,11,14,17-all-cis-tetraenoyl-CoA [cytosol] + H+ [cytosol] + NADPH [cytosol] + 4.7893e-05 prot_Q53GQ0 [extracellular] -> 3(S)-hydroxy-all-cis-8,11,14,17-eicosatetraenoyl-CoA [cytosol] + NADP+ [cytosol]. (No1), encoded by HSD17B12.
- 3(S)-hydroxy-all-cis-8,11,14,17-eicosatetraenoyl-CoA -> pmet_HMR_2480 in the cytosol. (arm), encoded by HACD3 or HIGD2A or HACD1 or HACD2.
- 6.6138e-11 prot_Q9P035 [extracellular] + pmet_HMR_2480 [cytosol] -> eicosa-(2E,8Z,11Z,14Z,17Z)-pentaenoyl-CoA [cytosol] + H2O [cytosol]. (No1), encoded by HACD3.
- eicosa-(2E,8Z,11Z,14Z,17Z)-pentaenoyl-CoA [cytosol] + H+ [cytosol] + NADPH [cytosol] + 0.0016244 prot_Q9NZ01 [extracellular] -> (8Z,11Z,14Z,17Z)-eicosatetraenoyl-CoA [cytosol] + NADP+ [cytosol]. (No1), encoded by TECR.
- (8Z,11Z,14Z,17Z)-eicosatetraenoyl-CoA + H+ + NADPH + O2 -> pmet_HMR_2484 in the cytosol. (arm), encoded by FADS2 or FADS1 or FADS3.
- 0.0073409 prot_O95864 [extracellular] + pmet_HMR_2484 [cytosol] -> (5Z,8Z,11Z,14Z,17Z)-eicosapentaenoyl-CoA [cytosol] + 2 H2O [cytosol] + NADP+ [cytosol]. (No1), encoded by FADS2.
- (5Z,8Z,11Z,14Z,17Z)-eicosapentaenoyl-CoA + H+ + malonyl-CoA -> pmet_HMR_2486 in the cytosol. (arm), encoded by ELOVL5 or ELOVL1 or ELOVL7 or ELOVL6 or ELOVL2.
- 0.00010288 prot_Q9NYP7 [extracellular] + pmet_HMR_2486 [cytosol] -> 3-oxo-docosa-7,10,13,16,19-all-cis-pentaenoyl-CoA [cytosol] + CO2 [cytosol] + CoA [cytosol]. (No1), encoded by ELOVL5.
- 3-oxo-docosa-7,10,13,16,19-all-cis-pentaenoyl-CoA [cytosol] + H+ [cytosol] + NADPH [cytosol] + 4.7893e-05 prot_Q53GQ0 [extracellular] -> 3(S)-hydroxy-docosa-7,10,13,16,19-all-cis-pentaenoyl-CoA [cytosol] + NADP+ [cytosol]. (No1), encoded by HSD17B12.
- 3(S)-hydroxy-docosa-7,10,13,16,19-all-cis-pentaenoyl-CoA -> pmet_HMR_2491 in the cytosol. (arm), encoded by HACD3 or HIGD2A or HACD1 or HACD2.
- 6.6138e-11 prot_Q9P035 [extracellular] + pmet_HMR_2491 [cytosol] -> 2-trans-7,10,13,16,19-all-cis-docosahexaenoyl-CoA [cytosol] + H2O [cytosol]. (No1), encoded by HACD3.
- 2-trans-7,10,13,16,19-all-cis-docosahexaenoyl-CoA [cytosol] + H+ [cytosol] + NADPH [cytosol] + 0.0016244 prot_Q9NZ01 [extracellular] -> (7Z,10Z,13Z,16Z,19Z)-docosapentaenoyl-CoA [cytosol] + NADP+ [cytosol]. (No1), encoded by TECR.
- (7Z,10Z,13Z,16Z,19Z)-docosapentaenoyl-CoA + H+ + malonyl-CoA -> pmet_HMR_2497 in the cytosol. (arm), encoded by ELOVL5 or ELOVL1 or ELOVL7 or ELOVL6 or ELOVL2.
- 0.00010288 prot_Q9NYP7 [extracellular] + pmet_HMR_2497 [cytosol] -> 3-oxo-tetracosa-9,12,15,18,21-all-cis-pentaenoyl-CoA [cytosol] + CO2 [cytosol] + CoA [cytosol]. (No1), encoded by ELOVL5.
- 3-oxo-tetracosa-9,12,15,18,21-all-cis-pentaenoyl-CoA [cytosol] + H+ [cytosol] + NADPH [cytosol] + 4.7893e-05 prot_Q53GQ0 [extracellular] -> 3(S)-hydroxy-tetracosa-9,12,15,18,21-all-cis-pentaenoyl-CoA [cytosol] + NADP+ [cytosol]. (No1), encoded by HSD17B12.
- 3(S)-hydroxy-tetracosa-9,12,15,18,21-all-cis-pentaenoyl-CoA -> pmet_HMR_2501 in the cytosol. (arm), encoded by HACD3 or HIGD2A or HACD1 or HACD2.
- 6.6138e-11 prot_Q9P035 [extracellular] + pmet_HMR_2501 [cytosol] -> 2-trans-9,12,15,18,21-all-cis-tetracosahexaenoyl-CoA [cytosol] + H2O [cytosol]. (No1), encoded by HACD3.
- 2-trans-9,12,15,18,21-all-cis-tetracosahexaenoyl-CoA [cytosol] + H+ [cytosol] + NADPH [cytosol] + 0.0016244 prot_Q9NZ01 [extracellular] -> (9Z,12Z,15Z,18Z,21Z)-tetracosapentaenoyl-CoA [cytosol] + NADP+ [cytosol]. (No1), encoded by TECR.
- (9Z,12Z,15Z,18Z,21Z)-tetracosapentaenoyl-CoA + H+ + NADH + O2 -> pmet_HMR_2505 in the cytosol. (arm), encoded by FADS2 or FADS1 or FADS3.
- 0.0073409 prot_O95864 [extracellular] + pmet_HMR_2505 [cytosol] -> (6Z,9Z,12Z,15Z,18Z,21Z)-tetracosahexaenoyl-CoA [cytosol] + 2 H2O [cytosol] + NAD+ [cytosol]. (No1), encoded by FADS2.
- 0.00079365 prot_O60427 [extracellular] + pmet_HMR_2505 [cytosol] -> (6Z,9Z,12Z,15Z,18Z,21Z)-tetracosahexaenoyl-CoA [cytosol] + 2 H2O [cytosol] + NAD+ [cytosol]. (No2), encoded by FADS1.
- 0.00079365 prot_Q9Y5Q0 [extracellular] + pmet_HMR_2505 [cytosol] -> (6Z,9Z,12Z,15Z,18Z,21Z)-tetracosahexaenoyl-CoA [cytosol] + 2 H2O [cytosol] + NAD+ [cytosol]. (No3), encoded by FADS3.
- 6.6138e-11 prot_Q9BW72 [extracellular] + pmet_HMR_2501 [cytosol] -> 2-trans-9,12,15,18,21-all-cis-tetracosahexaenoyl-CoA [cytosol] + H2O [cytosol]. (No2), encoded by HIGD2A.
- 6.6138e-11 prot_B0YJ81 [extracellular] + pmet_HMR_2501 [cytosol] -> 2-trans-9,12,15,18,21-all-cis-tetracosahexaenoyl-CoA [cytosol] + H2O [cytosol]. (No3), encoded by HACD1.
- 6.6138e-11 prot_Q6Y1H2 [extracellular] + pmet_HMR_2501 [cytosol] -> 2-trans-9,12,15,18,21-all-cis-tetracosahexaenoyl-CoA [cytosol] + H2O [cytosol]. (No4), encoded by HACD2.
- 0.00010288 prot_Q9BW60 [extracellular] + pmet_HMR_2497 [cytosol] -> 3-oxo-tetracosa-9,12,15,18,21-all-cis-pentaenoyl-CoA [cytosol] + CO2 [cytosol] + CoA [cytosol]. (No2), encoded by ELOVL1.
- 0.00010288 prot_A1L3X0 [extracellular] + pmet_HMR_2497 [cytosol] -> 3-oxo-tetracosa-9,12,15,18,21-all-cis-pentaenoyl-CoA [cytosol] + CO2 [cytosol] + CoA [cytosol]. (No3), encoded by ELOVL7.
- 0.00010288 prot_Q9H5J4 [extracellular] + pmet_HMR_2497 [cytosol] -> 3-oxo-tetracosa-9,12,15,18,21-all-cis-pentaenoyl-CoA [cytosol] + CO2 [cytosol] + CoA [cytosol]. (No4), encoded by ELOVL6.
- 0.00010288 prot_Q9NXB9 [extracellular] + pmet_HMR_2497 [cytosol] -> 3-oxo-tetracosa-9,12,15,18,21-all-cis-pentaenoyl-CoA [cytosol] + CO2 [cytosol] + CoA [cytosol]. (No5), encoded by ELOVL2.
- 6.6138e-11 prot_Q9BW72 [extracellular] + pmet_HMR_2491 [cytosol] -> 2-trans-7,10,13,16,19-all-cis-docosahexaenoyl-CoA [cytosol] + H2O [cytosol]. (No2), encoded by HIGD2A.
- 6.6138e-11 prot_B0YJ81 [extracellular] + pmet_HMR_2491 [cytosol] -> 2-trans-7,10,13,16,19-all-cis-docosahexaenoyl-CoA [cytosol] + H2O [cytosol]. (No3), encoded by HACD1.
- 6.6138e-11 prot_Q6Y1H2 [extracellular] + pmet_HMR_2491 [cytosol] -> 2-trans-7,10,13,16,19-all-cis-docosahexaenoyl-CoA [cytosol] + H2O [cytosol]. (No4), encoded by HACD2.
- 0.00010288 prot_Q9BW60 [extracellular] + pmet_HMR_2486 [cytosol] -> 3-oxo-docosa-7,10,13,16,19-all-cis-pentaenoyl-CoA [cytosol] + CO2 [cytosol] + CoA [cytosol]. (No2), encoded by ELOVL1.
- 0.00010288 prot_A1L3X0 [extracellular] + pmet_HMR_2486 [cytosol] -> 3-oxo-docosa-7,10,13,16,19-all-cis-pentaenoyl-CoA [cytosol] + CO2 [cytosol] + CoA [cytosol]. (No3), encoded by ELOVL7.
- 0.00010288 prot_Q9H5J4 [extracellular] + pmet_HMR_2486 [cytosol] -> 3-oxo-docosa-7,10,13,16,19-all-cis-pentaenoyl-CoA [cytosol] + CO2 [cytosol] + CoA [cytosol]. (No4), encoded by ELOVL6.
- 0.00010288 prot_Q9NXB9 [extracellular] + pmet_HMR_2486 [cytosol] -> 3-oxo-docosa-7,10,13,16,19-all-cis-pentaenoyl-CoA [cytosol] + CO2 [cytosol] + CoA [cytosol]. (No5), encoded by ELOVL2.
- 0.00079365 prot_O60427 [extracellular] + pmet_HMR_2484 [cytosol] -> (5Z,8Z,11Z,14Z,17Z)-eicosapentaenoyl-CoA [cytosol] + 2 H2O [cytosol] + NADP+ [cytosol]. (No2), encoded by FADS1.
- 0.00079365 prot_Q9Y5Q0 [extracellular] + pmet_HMR_2484 [cytosol] -> (5Z,8Z,11Z,14Z,17Z)-eicosapentaenoyl-CoA [cytosol] + 2 H2O [cytosol] + NADP+ [cytosol]. (No3), encoded by FADS3.
- (8Z,11Z,14Z,17Z)-eicosatetraenoyl-CoA + H+ + malonyl-CoA -> pmet_HMR_2515 in the cytosol. (arm), encoded by ELOVL5 or ELOVL1 or ELOVL7 or ELOVL6 or ELOVL2.
- 0.00010288 prot_Q9NYP7 [extracellular] + pmet_HMR_2515 [cytosol] -> 3-oxo-docosa-10,13,16,19-all-cis-tetraenoyl-CoA [cytosol] + CO2 [cytosol] + CoA [cytosol]. (No1), encoded by ELOVL5.
- 3-oxo-docosa-10,13,16,19-all-cis-tetraenoyl-CoA [cytosol] + H+ [cytosol] + NADPH [cytosol] + 4.7893e-05 prot_Q53GQ0 [extracellular] -> 3(S)-hydroxy-docosa-10,13,16,19-all-cis-tetraenoyl-CoA [cytosol] + NADP+ [cytosol]. (No1), encoded by HSD17B12.
- 3(S)-hydroxy-docosa-10,13,16,19-all-cis-tetraenoyl-CoA -> pmet_HMR_2518 in the cytosol. (arm), encoded by HACD3 or HIGD2A or HACD1 or HACD2.
- 6.6138e-11 prot_Q9P035 [extracellular] + pmet_HMR_2518 [cytosol] -> H2O [cytosol] + trans,cis,cis,cis,cis-2,10,13,16,19-docosapentaenoyl-CoA [cytosol]. (No1), encoded by HACD3.
- H+ [cytosol] + NADPH [cytosol] + trans,cis,cis,cis,cis-2,10,13,16,19-docosapentaenoyl-CoA [cytosol] + 0.0016244 prot_Q9NZ01 [extracellular] -> 10,13,16,19-docosatetraenoyl-CoA [cytosol] + NADP+ [cytosol]. (No1), encoded by TECR.
- 10,13,16,19-docosatetraenoyl-CoA + H+ + malonyl-CoA -> pmet_HMR_2522 in the cytosol. (arm), encoded by ELOVL5 or ELOVL1 or ELOVL7 or ELOVL6 or ELOVL2.
- 0.00010288 prot_Q9NYP7 [extracellular] + pmet_HMR_2522 [cytosol] -> 3-oxo-tetracosa-12,15,18,21-all-cis-tetraenoyl-CoA [cytosol] + CO2 [cytosol] + CoA [cytosol]. (No1), encoded by ELOVL5.
- 3-oxo-tetracosa-12,15,18,21-all-cis-tetraenoyl-CoA [cytosol] + H+ [cytosol] + NADPH [cytosol] + 4.7893e-05 prot_Q53GQ0 [extracellular] -> 3(S)-hydroxy-tetracosa-12,15,18,21-all-cis-tetraenoyl-CoA [cytosol] + NADP+ [cytosol]. (No1), encoded by HSD17B12.
- 3(S)-hydroxy-tetracosa-12,15,18,21-all-cis-tetraenoyl-CoA -> pmet_HMR_2526 in the cytosol. (arm), encoded by HACD3 or HIGD2A or HACD1 or HACD2.
- 6.6138e-11 prot_Q9P035 [extracellular] + pmet_HMR_2526 [cytosol] -> H2O [cytosol] + trans,cis,cis,cis,cis-2,12,15,18,21-tetracosapentaenoyl-CoA [cytosol]. (No1), encoded by HACD3.
- H+ [cytosol] + NADPH [cytosol] + trans,cis,cis,cis,cis-2,12,15,18,21-tetracosapentaenoyl-CoA [cytosol] + 0.0016244 prot_Q9NZ01 [extracellular] -> 12,15,18,21-tetracosatetraenoyl-CoA [cytosol] + NADP+ [cytosol]. (No1), encoded by TECR.
- 6.6138e-11 prot_Q9BW72 [extracellular] + pmet_HMR_2526 [cytosol] -> H2O [cytosol] + trans,cis,cis,cis,cis-2,12,15,18,21-tetracosapentaenoyl-CoA [cytosol]. (No2), encoded by HIGD2A.
- 6.6138e-11 prot_B0YJ81 [extracellular] + pmet_HMR_2526 [cytosol] -> H2O [cytosol] + trans,cis,cis,cis,cis-2,12,15,18,21-tetracosapentaenoyl-CoA [cytosol]. (No3), encoded by HACD1.
- 6.6138e-11 prot_Q6Y1H2 [extracellular] + pmet_HMR_2526 [cytosol] -> H2O [cytosol] + trans,cis,cis,cis,cis-2,12,15,18,21-tetracosapentaenoyl-CoA [cytosol]. (No4), encoded by HACD2.
- 0.00010288 prot_Q9BW60 [extracellular] + pmet_HMR_2522 [cytosol] -> 3-oxo-tetracosa-12,15,18,21-all-cis-tetraenoyl-CoA [cytosol] + CO2 [cytosol] + CoA [cytosol]. (No2), encoded by ELOVL1.
- 0.00010288 prot_A1L3X0 [extracellular] + pmet_HMR_2522 [cytosol] -> 3-oxo-tetracosa-12,15,18,21-all-cis-tetraenoyl-CoA [cytosol] + CO2 [cytosol] + CoA [cytosol]. (No3), encoded by ELOVL7.
- 0.00010288 prot_Q9H5J4 [extracellular] + pmet_HMR_2522 [cytosol] -> 3-oxo-tetracosa-12,15,18,21-all-cis-tetraenoyl-CoA [cytosol] + CO2 [cytosol] + CoA [cytosol]. (No4), encoded by ELOVL6.
- 0.00010288 prot_Q9NXB9 [extracellular] + pmet_HMR_2522 [cytosol] -> 3-oxo-tetracosa-12,15,18,21-all-cis-tetraenoyl-CoA [cytosol] + CO2 [cytosol] + CoA [cytosol]. (No5), encoded by ELOVL2.
- 6.6138e-11 prot_Q9BW72 [extracellular] + pmet_HMR_2518 [cytosol] -> H2O [cytosol] + trans,cis,cis,cis,cis-2,10,13,16,19-docosapentaenoyl-CoA [cytosol]. (No2), encoded by HIGD2A.
- 6.6138e-11 prot_B0YJ81 [extracellular] + pmet_HMR_2518 [cytosol] -> H2O [cytosol] + trans,cis,cis,cis,cis-2,10,13,16,19-docosapentaenoyl-CoA [cytosol]. (No3), encoded by HACD1.
- 6.6138e-11 prot_Q6Y1H2 [extracellular] + pmet_HMR_2518 [cytosol] -> H2O [cytosol] + trans,cis,cis,cis,cis-2,10,13,16,19-docosapentaenoyl-CoA [cytosol]. (No4), encoded by HACD2.
- 0.00010288 prot_Q9BW60 [extracellular] + pmet_HMR_2515 [cytosol] -> 3-oxo-docosa-10,13,16,19-all-cis-tetraenoyl-CoA [cytosol] + CO2 [cytosol] + CoA [cytosol]. (No2), encoded by ELOVL1.
- 0.00010288 prot_A1L3X0 [extracellular] + pmet_HMR_2515 [cytosol] -> 3-oxo-docosa-10,13,16,19-all-cis-tetraenoyl-CoA [cytosol] + CO2 [cytosol] + CoA [cytosol]. (No3), encoded by ELOVL7.
- 0.00010288 prot_Q9H5J4 [extracellular] + pmet_HMR_2515 [cytosol] -> 3-oxo-docosa-10,13,16,19-all-cis-tetraenoyl-CoA [cytosol] + CO2 [cytosol] + CoA [cytosol]. (No4), encoded by ELOVL6.
- 0.00010288 prot_Q9NXB9 [extracellular] + pmet_HMR_2515 [cytosol] -> 3-oxo-docosa-10,13,16,19-all-cis-tetraenoyl-CoA [cytosol] + CO2 [cytosol] + CoA [cytosol]. (No5), encoded by ELOVL2.
- 6.6138e-11 prot_Q9BW72 [extracellular] + pmet_HMR_2480 [cytosol] -> eicosa-(2E,8Z,11Z,14Z,17Z)-pentaenoyl-CoA [cytosol] + H2O [cytosol]. (No2), encoded by HIGD2A.
- 6.6138e-11 prot_B0YJ81 [extracellular] + pmet_HMR_2480 [cytosol] -> eicosa-(2E,8Z,11Z,14Z,17Z)-pentaenoyl-CoA [cytosol] + H2O [cytosol]. (No3), encoded by HACD1.
- 6.6138e-11 prot_Q6Y1H2 [extracellular] + pmet_HMR_2480 [cytosol] -> eicosa-(2E,8Z,11Z,14Z,17Z)-pentaenoyl-CoA [cytosol] + H2O [cytosol]. (No4), encoded by HACD2.
- 0.00010288 prot_Q9BW60 [extracellular] + pmet_HMR_2475 [cytosol] -> 3-keto-eicosa-8,11,14,17-all-cis-tetraenoyl-CoA [cytosol] + CO2 [cytosol] + CoA [cytosol]. (No2), encoded by ELOVL1.
- 0.00010288 prot_A1L3X0 [extracellular] + pmet_HMR_2475 [cytosol] -> 3-keto-eicosa-8,11,14,17-all-cis-tetraenoyl-CoA [cytosol] + CO2 [cytosol] + CoA [cytosol]. (No3), encoded by ELOVL7.
- 0.00010288 prot_Q9H5J4 [extracellular] + pmet_HMR_2475 [cytosol] -> 3-keto-eicosa-8,11,14,17-all-cis-tetraenoyl-CoA [cytosol] + CO2 [cytosol] + CoA [cytosol]. (No4), encoded by ELOVL6.
- 0.00010288 prot_Q9NXB9 [extracellular] + pmet_HMR_2475 [cytosol] -> 3-keto-eicosa-8,11,14,17-all-cis-tetraenoyl-CoA [cytosol] + CO2 [cytosol] + CoA [cytosol]. (No5), encoded by ELOVL2.
- 0.00079365 prot_O60427 [extracellular] + pmet_HMR_2472 [cytosol] -> (6Z,9Z,12Z,15Z)-octadecatetraenoyl-CoA [cytosol] + 2 H2O [cytosol] + NADP+ [cytosol]. (No2), encoded by FADS1.
- 0.00079365 prot_Q9Y5Q0 [extracellular] + pmet_HMR_2472 [cytosol] -> (6Z,9Z,12Z,15Z)-octadecatetraenoyl-CoA [cytosol] + 2 H2O [cytosol] + NADP+ [cytosol]. (No3), encoded by FADS3.
- (6Z,9Z,12Z,15Z,18Z,21Z)-tetracosahexaenoyl-CoA + O2 -> pmet_HMR_2510 in the peroxisome. (arm), encoded by ACOX3 or ACOX1.
- 12.8601 prot_O15254 [extracellular] + pmet_HMR_2510 [peroxisome] -> delta2-THA-CoA [peroxisome] + H2O2 [peroxisome]. (No1), encoded by ACOX3.
- delta2-THA-CoA [peroxisome] + H2O [peroxisome] + 1.5288e-07 prot_P40939 [extracellular] + 1.5288e-07 prot_Q08426 [extracellular] + 1.5288e-07 prot_O75521 [extracellular] + 1.5288e-07 prot_P42126 [extracellular] -> 3-hydroxy-THA-CoA [peroxisome]. (No1), encoded by HADHA and EHHADH and ECI1 and ECI2.
- 3-hydroxy-THA-CoA [peroxisome] + NAD+ [peroxisome] + 1.5288e-07 prot_Q08426 [extracellular] + 1.5288e-07 prot_P09110 [extracellular] + 1.5288e-07 prot_P51659 [extracellular] -> 3-keto-THA-CoA [peroxisome] + H+ [peroxisome] + NADH [peroxisome]. (No1), encoded by ACAA1 and EHHADH and HSD17B4.
- 3-keto-THA-CoA [peroxisome] + CoA [peroxisome] + 1.8769e-05 prot_P09110 [extracellular] + 1.8769e-05 prot_Q9ULV0 [extracellular] -> (4Z,7Z,10Z,13Z,16Z,19Z)-docosahexaenoyl-CoA [peroxisome] + acetyl-CoA [peroxisome]. (No1), encoded by ACAA1 and MYO5B.
- pmet_HMR_2510 [peroxisome] + 12.8601 prot_Q15067 [extracellular] -> delta2-THA-CoA [peroxisome] + H2O2 [peroxisome]. (No2), encoded by ACOX1.
- H+ + linolenoyl-CoA + malonyl-CoA -> pmet_HMR_2530 in the cytosol. (arm), encoded by ELOVL5 or ELOVL1 or ELOVL7 or ELOVL6 or ELOVL2.
- 0.00010288 prot_Q9NYP7 [extracellular] + pmet_HMR_2530 [cytosol] -> 3-oxoeicosa-cis,cis,cis-11,14,17-trienoyl-CoA [cytosol] + CO2 [cytosol] + CoA [cytosol]. (No1), encoded by ELOVL5.
- 3-oxoeicosa-cis,cis,cis-11,14,17-trienoyl-CoA [cytosol] + H+ [cytosol] + NADPH [cytosol] + 4.7893e-05 prot_Q53GQ0 [extracellular] -> (3S)-hydroxy-eicosa-cis,cis,cis-11,14,17-trienoyl-CoA [cytosol] + NADP+ [cytosol]. (No1), encoded by HSD17B12.
- (3S)-hydroxy-eicosa-cis,cis,cis-11,14,17-trienoyl-CoA -> pmet_HMR_2535 in the cytosol. (arm), encoded by HACD3 or HIGD2A or HACD1 or HACD2.
- 6.6138e-11 prot_Q9P035 [extracellular] + pmet_HMR_2535 [cytosol] -> H2O [cytosol] + trans,cis,cis,cis-2,11,14,17-eicosatetraenoyl-CoA [cytosol]. (No1), encoded by HACD3.
- H+ [cytosol] + NADPH [cytosol] + trans,cis,cis,cis-2,11,14,17-eicosatetraenoyl-CoA [cytosol] + 0.0016244 prot_Q9NZ01 [extracellular] -> (11Z,14Z,17Z)-eicosatrienoyl-CoA [cytosol] + NADP+ [cytosol]. (No1), encoded by TECR.
- (11Z,14Z,17Z)-eicosatrienoyl-CoA + H+ + malonyl-CoA -> pmet_HMR_2540 in the cytosol. (arm), encoded by ELOVL5 or ELOVL1 or ELOVL7 or ELOVL6 or ELOVL2.
- 0.00010288 prot_Q9NYP7 [extracellular] + pmet_HMR_2540 [cytosol] -> 3-oxo-docosa-13,16,19-all-cis-trienoyl-CoA [cytosol] + CO2 [cytosol] + CoA [cytosol]. (No1), encoded by ELOVL5.
- 3-oxo-docosa-13,16,19-all-cis-trienoyl-CoA [cytosol] + H+ [cytosol] + NADPH [cytosol] + 4.7893e-05 prot_Q53GQ0 [extracellular] -> 3(S)-hydroxy-docosa-13,16,19-all-cis-trienoyl-CoA [cytosol] + NADP+ [cytosol]. (No1), encoded by HSD17B12.
- 3(S)-hydroxy-docosa-13,16,19-all-cis-trienoyl-CoA -> pmet_HMR_2542 in the cytosol. (arm), encoded by HACD3 or HIGD2A or HACD1 or HACD2.
- 6.6138e-11 prot_Q9P035 [extracellular] + pmet_HMR_2542 [cytosol] -> H2O [cytosol] + trans,cis,cis,cis-2,13,16,19-docosatetraenoyl-CoA [cytosol]. (No1), encoded by HACD3.
- H+ [cytosol] + NADPH [cytosol] + trans,cis,cis,cis-2,13,16,19-docosatetraenoyl-CoA [cytosol] + 0.0016244 prot_Q9NZ01 [extracellular] -> 13,16,19-docosatrienoyl-CoA [cytosol] + NADP+ [cytosol]. (No1), encoded by TECR.
- 6.6138e-11 prot_Q9BW72 [extracellular] + pmet_HMR_2542 [cytosol] -> H2O [cytosol] + trans,cis,cis,cis-2,13,16,19-docosatetraenoyl-CoA [cytosol]. (No2), encoded by HIGD2A.
- 6.6138e-11 prot_B0YJ81 [extracellular] + pmet_HMR_2542 [cytosol] -> H2O [cytosol] + trans,cis,cis,cis-2,13,16,19-docosatetraenoyl-CoA [cytosol]. (No3), encoded by HACD1.
- 6.6138e-11 prot_Q6Y1H2 [extracellular] + pmet_HMR_2542 [cytosol] -> H2O [cytosol] + trans,cis,cis,cis-2,13,16,19-docosatetraenoyl-CoA [cytosol]. (No4), encoded by HACD2.
- 0.00010288 prot_Q9BW60 [extracellular] + pmet_HMR_2540 [cytosol] -> 3-oxo-docosa-13,16,19-all-cis-trienoyl-CoA [cytosol] + CO2 [cytosol] + CoA [cytosol]. (No2), encoded by ELOVL1.
- 0.00010288 prot_A1L3X0 [extracellular] + pmet_HMR_2540 [cytosol] -> 3-oxo-docosa-13,16,19-all-cis-trienoyl-CoA [cytosol] + CO2 [cytosol] + CoA [cytosol]. (No3), encoded by ELOVL7.
- 0.00010288 prot_Q9H5J4 [extracellular] + pmet_HMR_2540 [cytosol] -> 3-oxo-docosa-13,16,19-all-cis-trienoyl-CoA [cytosol] + CO2 [cytosol] + CoA [cytosol]. (No4), encoded by ELOVL6.
- 0.00010288 prot_Q9NXB9 [extracellular] + pmet_HMR_2540 [cytosol] -> 3-oxo-docosa-13,16,19-all-cis-trienoyl-CoA [cytosol] + CO2 [cytosol] + CoA [cytosol]. (No5), encoded by ELOVL2.
- 6.6138e-11 prot_Q9BW72 [extracellular] + pmet_HMR_2535 [cytosol] -> H2O [cytosol] + trans,cis,cis,cis-2,11,14,17-eicosatetraenoyl-CoA [cytosol]. (No2), encoded by HIGD2A.
- 6.6138e-11 prot_B0YJ81 [extracellular] + pmet_HMR_2535 [cytosol] -> H2O [cytosol] + trans,cis,cis,cis-2,11,14,17-eicosatetraenoyl-CoA [cytosol]. (No3), encoded by HACD1.
- 6.6138e-11 prot_Q6Y1H2 [extracellular] + pmet_HMR_2535 [cytosol] -> H2O [cytosol] + trans,cis,cis,cis-2,11,14,17-eicosatetraenoyl-CoA [cytosol]. (No4), encoded by HACD2.
- 0.00010288 prot_Q9BW60 [extracellular] + pmet_HMR_2530 [cytosol] -> 3-oxoeicosa-cis,cis,cis-11,14,17-trienoyl-CoA [cytosol] + CO2 [cytosol] + CoA [cytosol]. (No2), encoded by ELOVL1.
- 0.00010288 prot_A1L3X0 [extracellular] + pmet_HMR_2530 [cytosol] -> 3-oxoeicosa-cis,cis,cis-11,14,17-trienoyl-CoA [cytosol] + CO2 [cytosol] + CoA [cytosol]. (No3), encoded by ELOVL7.
- 0.00010288 prot_Q9H5J4 [extracellular] + pmet_HMR_2530 [cytosol] -> 3-oxoeicosa-cis,cis,cis-11,14,17-trienoyl-CoA [cytosol] + CO2 [cytosol] + CoA [cytosol]. (No4), encoded by ELOVL6.
- 0.00010288 prot_Q9NXB9 [extracellular] + pmet_HMR_2530 [cytosol] -> 3-oxoeicosa-cis,cis,cis-11,14,17-trienoyl-CoA [cytosol] + CO2 [cytosol] + CoA [cytosol]. (No5), encoded by ELOVL2.
- EPA [cytosol] + O2 [cytosol] + 0.034722 prot_P09917 [extracellular] -> 5(S)-HpEPE [cytosol]. (No1), encoded by ALOX5.
- 5(S)-HpEPE -> H2O + leukotriene A5 in the cytosol. HMR_2549, no gene assigned.
- H2O + leukotriene A5 -> 5(S)-HpEPE in the cytosol. (reversible), no gene assigned.
- 5(S)-HpEPE + 2 H+ -> 5(S)-HEPE + H2O in the cytosol. (reversible), no gene assigned.
- 5(S)-HEPE + H2O -> 5(S)-HpEPE + 2 H+ in the cytosol. HMR_2545, no gene assigned.
- 5(S)-HEPE + NADP+ -> pmet_HMR_2546 in the cytosol. (arm), encoded by DHRS4 or CBR1 or CBR3.
- pmet_HMR_2546 [cytosol] + 1.1431e-06 prot_Q9BTZ2 [extracellular] -> 5-oxo-EPE [cytosol] + H+ [cytosol] + NADPH [cytosol]. (No1), encoded by DHRS4.
- 5-oxo-EPE + H+ + NADPH -> pmet_HMR_2546_REV in the cytosol. (reversible) (arm), encoded by DHRS4 or CBR1 or CBR3.
- 1.5518e-06 prot_Q9BTZ2 [extracellular] + pmet_HMR_2546_REV [cytosol] -> 5(S)-HEPE [cytosol] + NADP+ [cytosol]. (reversible) (No1), encoded by DHRS4.
- 1.5518e-06 prot_P16152 [extracellular] + pmet_HMR_2546_REV [cytosol] -> 5(S)-HEPE [cytosol] + NADP+ [cytosol]. (reversible) (No2), encoded by CBR1.
- 1.5518e-06 prot_O75828 [extracellular] + pmet_HMR_2546_REV [cytosol] -> 5(S)-HEPE [cytosol] + NADP+ [cytosol]. (reversible) (No3), encoded by CBR3.
- pmet_HMR_2546 [cytosol] + 1.1431e-06 prot_P16152 [extracellular] -> 5-oxo-EPE [cytosol] + H+ [cytosol] + NADPH [cytosol]. (No2), encoded by CBR1.
- pmet_HMR_2546 [cytosol] + 1.1431e-06 prot_O75828 [extracellular] -> 5-oxo-EPE [cytosol] + H+ [cytosol] + NADPH [cytosol]. (No3), encoded by CBR3.
- H2O [cytosol] + leukotriene A5 [cytosol] + 0.00013355 prot_P09960 [extracellular] -> leukotriene B5 [cytosol]. (No1), encoded by LTA4H.
- H+ [cytosol] + leukotriene B5 [cytosol] + NADPH [cytosol] + O2 [cytosol] + 0.0006065 prot_Q9HBI6 [extracellular] -> 20-hydroxy-LTB5 [cytosol] + H2O [cytosol] + NADP+ [cytosol]. (No1), encoded by CYP4F11.
- leukotriene B5 [cytosol] + 0.00013355 prot_P09960 [extracellular] -> H2O [cytosol] + leukotriene A5 [cytosol]. (reversible) (No1), encoded by LTA4H.
- H+ [endoplasmic reticulum] + leukotriene B5 [endoplasmic reticulum] + NADPH [endoplasmic reticulum] + O2 [endoplasmic reticulum] + 0.0006065 prot_Q9HBI6 [extracellular] -> 20-hydroxy-LTB5 [endoplasmic reticulum] + H2O [endoplasmic reticulum] + NADP+ [endoplasmic reticulum]. (No1), encoded by CYP4F11.
- 15(R)-HEPE [cytosol] + O2 [cytosol] + 0.034722 prot_P09917 [extracellular] -> 5(S),6(S)-epoxy-15(R)-HEPE [cytosol] + H2O [cytosol]. (No1), encoded by ALOX5.
- 5(S),6(S)-epoxy-15(R)-HEPE [cytosol] + H2O [cytosol] + 0.00020745 prot_P07099 [extracellular] -> 15-epi-lipoxin B5 [cytosol]. (No1), encoded by EPHX1.
- 5(S),6(S)-epoxy-15(R)-HEPE [cytosol] + H2O [cytosol] + 0.00020745 prot_P07099 [extracellular] -> 15-epi-lipoxin A5 [cytosol]. (No1), encoded by EPHX1.
- EPA [endoplasmic reticulum] + O2 [endoplasmic reticulum] + 5.2659e-08 prot_P23219 [extracellular] -> 15(R)-HpEPE [endoplasmic reticulum]. (No1), encoded by PTGS1.
- 15(R)-HpEPE + 2 H+ -> 15(R)-HEPE + H2O in the endoplasmic reticulum. (reversible), no gene assigned.
- 15(R)-HEPE + H2O -> 15(R)-HpEPE + 2 H+ in the endoplasmic reticulum. HMR 2571, no gene assigned.
- 15(R)-HEPE [endoplasmic reticulum] + O2 [endoplasmic reticulum] + 0.034722 prot_P09917 [extracellular] -> 5(S),6(S)-epoxy-15(R)-HEPE [endoplasmic reticulum] + H2O [endoplasmic reticulum]. (No1), encoded by ALOX5.
- 5(S),6(S)-epoxy-15(R)-HEPE [endoplasmic reticulum] + H2O [endoplasmic reticulum] + 0.00020745 prot_P07099 [extracellular] -> 15-epi-lipoxin A5 [endoplasmic reticulum]. (No1), encoded by EPHX1.
- 5(S),6(S)-epoxy-15(R)-HEPE [endoplasmic reticulum] + H2O [endoplasmic reticulum] + 0.00020745 prot_P07099 [extracellular] -> 15-epi-lipoxin B5 [endoplasmic reticulum]. (No1), encoded by EPHX1.
- EPA [peroxisome] + O2 [peroxisome] + 5.2659e-08 prot_P23219 [extracellular] -> 15(R)-HpEPE [peroxisome]. (No1), encoded by PTGS1.
- 15(R)-HpEPE + 2 H+ -> 15(R)-HEPE + H2O in the peroxisome. (reversible), no gene assigned.
- 15(R)-HEPE + H2O -> 15(R)-HpEPE + 2 H+ in the peroxisome. HMR_2577, no gene assigned.
- 15(R)-HEPE [peroxisome] + O2 [peroxisome] + 0.034722 prot_P09917 [extracellular] -> 5(S),6(S)-epoxy-15(R)-HEPE [peroxisome] + H2O [peroxisome]. (No1), encoded by ALOX5.
- 5(S),6(S)-epoxy-15(R)-HEPE [peroxisome] + H2O [peroxisome] + 0.00020745 prot_P07099 [extracellular] -> 15-epi-lipoxin A5 [peroxisome]. (No1), encoded by EPHX1.
- 5(S),6(S)-epoxy-15(R)-HEPE [peroxisome] + H2O [peroxisome] + 0.00020745 prot_P07099 [extracellular] -> 15-epi-lipoxin B5 [peroxisome]. (No1), encoded by EPHX1.
- 5(S)-HEPE + NADP+ -> pmet_HMR_2548 in the peroxisome. (arm), encoded by DHRS4 or CBR1 or CBR3.
- 1.1431e-06 prot_Q9BTZ2 [extracellular] + pmet_HMR_2548 [peroxisome] -> 5-oxo-EPE [peroxisome] + H+ [peroxisome] + NADPH [peroxisome]. (No1), encoded by DHRS4.
- 5-oxo-EPE + H+ + NADPH -> pmet_HMR_2548_REV in the peroxisome. (reversible) (arm), encoded by DHRS4 or CBR1 or CBR3.
- 1.5518e-06 prot_Q9BTZ2 [extracellular] + pmet_HMR_2548_REV [peroxisome] -> 5(S)-HEPE [peroxisome] + NADP+ [peroxisome]. (reversible) (No1), encoded by DHRS4.
- 1.5518e-06 prot_P16152 [extracellular] + pmet_HMR_2548_REV [peroxisome] -> 5(S)-HEPE [peroxisome] + NADP+ [peroxisome]. (reversible) (No2), encoded by CBR1.
- 1.5518e-06 prot_O75828 [extracellular] + pmet_HMR_2548_REV [peroxisome] -> 5(S)-HEPE [peroxisome] + NADP+ [peroxisome]. (reversible) (No3), encoded by CBR3.
- 1.1431e-06 prot_P16152 [extracellular] + pmet_HMR_2548 [peroxisome] -> 5-oxo-EPE [peroxisome] + H+ [peroxisome] + NADPH [peroxisome]. (No2), encoded by CBR1.
- 1.1431e-06 prot_O75828 [extracellular] + pmet_HMR_2548 [peroxisome] -> 5-oxo-EPE [peroxisome] + H+ [peroxisome] + NADPH [peroxisome]. (No3), encoded by CBR3.
- H2O + leukotriene C5 -> pmet_HMR_2556 in the cytosol. (arm), encoded by GGT1 or GGT7.
- 2.4155e-07 prot_P19440 [extracellular] + pmet_HMR_2556 [cytosol] -> glutamate [cytosol] + leukotriene D5 [cytosol]. (No1), encoded by GGT1.
- glutamate + leukotriene D5 -> pmet_HMR_2556_REV in the cytosol. (reversible) (arm), encoded by GGT1 or GGT7.
- 2.4155e-07 prot_P19440 [extracellular] + pmet_HMR_2556_REV [cytosol] -> H2O [cytosol] + leukotriene C5 [cytosol]. (reversible) (No1), encoded by GGT1.
- 2.4155e-07 prot_Q9UJ14 [extracellular] + pmet_HMR_2556_REV [cytosol] -> H2O [cytosol] + leukotriene C5 [cytosol]. (reversible) (No2), encoded by GGT7.
- 2.4155e-07 prot_Q9UJ14 [extracellular] + pmet_HMR_2556 [cytosol] -> glutamate [cytosol] + leukotriene D5 [cytosol]. (No2), encoded by GGT7.

Genes: TBCB, FADS2, FADS1, FADS3, ELOVL5, ELOVL1, ELOVL7, ELOVL6, ELOVL2, HSD17B12, HACD3, HIGD2A, HACD1, HACD2, TECR, ACOX3, ACOX1, HADHA, EHHADH, ECI1, ECI2, ACAA1, HSD17B4, MYO5B, ALOX5, DHRS4, CBR1, CBR3, LTA4H, CYP4F11, GGT1, GGT7, EPHX1, PTGS1, PTGES3, PTGES2, PTGES